fatty acid elongation -- saturated in Mitsuokella multacida DSM 20544
Subsystem of Generated by homology with MetaCyc database (JunGeng/Microbiota-D3), a genome-scale metabolic model of Mitsuokella multacida DSM 20544. It holds 3 reactions and 3 genes.

1. NADPH-dependent beta-ketoacyl reductase;(3R)-3-hydroxyacyl-[acyl-carrier protein]:NADP+ oxidoreductase;3-oxoacyl-[ACP] reductase (3-OXOACYL-ACP-REDUCT-RXN), EC 2.3.1.86, 2.3.1.85, 1.1.1.100
   3-Oxoacyl-[acyl-carrier protein] + NADPH + H+ => NADP+ + (R)-3-Hydroxyacyl-[acyl-carrier protein]  (system)
   Genes: fabG [WP_005842645.1]

2. (3R)-3-hydroxyacyl-[acyl-carrier protein] dehydratase;3-hydroxyacyl-[acp] dehydratase;(R)3-hydroxyacyl-[acp]-[acyl-carrier protein]hydro-lyase (trans-Delta2-enoyl-[acyl-carrier-protein]-forming) (3-HYDROXYDECANOYL-ACP-DEHYDR-RXN), EC 2.3.1.86, 2.3.1.85, 4.2.1.59
   (R)-3-Hydroxyacyl-[acyl-carrier protein] => trans-2,3-Dehydroacyl-[acyl-carrier protein] + H2O  (system)
   Genes: fabZ [WP_005840981.1]

3. enoyl-[acyl-carrier-protein] reductase (NADH);2,3,4-saturated-fatty-acid-[acp] reductase;2,3,4-saturated fatty acyl-[acp]:NAD+ oxidoreductase (ENOYL-ACP-REDUCT-NADH-RXN), EC 1.3.1.9
   NADH + H+ + trans-2,3-Dehydroacyl-[acyl-carrier protein] => NAD+ + Saturated-Fatty-Acyl-ACPs  (system)
   Genes: fabK [WP_005842643.1]

Genes: fabG, fabK, fabZ